# Cardiolipin Biosynthesis CL(15:0/18:0/i-20:0/i-21:0) (SMP0662403)

Organism: Rattus norvegicus
Category: Metabolite Pathway / Metabolic
Propagated by homology from SMP0221887

## Description
Cardiolipin (CL) is an important component of the inner mitochondrial membrane where it constitutes about 20% of the total lipid composition. It is essential for the optimal function of numerous enzymes that are involved in mitochondrial energy metabolism (Wikipedia). Cardiolipin biosynthesis occurs mainly in the mitochondria, but there also exists an alternative synthesis route for CDP-diacylglycerol that takes place in the endoplasmic reticulum. This second route may supplement this pathway. All membrane-localized enzymes are coloured dark green in the image. First, dihydroxyacetone phosphate (or glycerone phosphate) from glycolysis is used by the cytosolic enzyme glycerol-3-phosphate dehydrogenase [NAD(+)] to synthesize sn-glycerol 3-phosphate. Second, the mitochondrial outer membrane enzyme glycerol-3-phosphate acyltransferase esterifies an acyl-group to the sn-1 position of sn-glycerol 3-phosphate to form 1-acyl-sn-glycerol 3-phosphate (lysophosphatidic acid or LPA). Third, the enzyme 1-acyl-sn-glycerol-3-phosphate acyltransferase converts LPA into phosphatidic acid (PA or 1,2-diacyl-sn-glycerol 3-phosphate) by esterifying an acyl-group to the sn-2 position of the glycerol backbone. PA is then transferred to the inner mitochondrial membrane to continue cardiolipin synthesis. Fourth, magnesium-dependent phosphatidate cytidylyltransferase catalyzes the conversion of PA into CDP-diacylglycerol. Fifth, CDP-diacylglycerol--glycerol-3-phosphate 3-phosphatidyltransferase synthesizes phosphatidylglycerophosphate (PGP). Sixth, phosphatidylglycerophosphatase and protein-tyrosine phosphatase dephosphorylates PGP to form phosphatidylglycerol (PG). Last, cardiolipin synthase catalyzes the synthesis of cardiolipin by transferring a phosphatidyl group from a second CDP-diacylglycerol to PG. It requires a divalent metal cation cofactor.

## References
PMID 15057822, PMID 22673903, PMID 15489334, PMID 15632090